Purine and Pyrimidine Biosynthesis in Escherichia coli str. K-12 substr. MG1655
Subsystem of iDMisotopomer (dmccloskey/SBaaS), a genome-scale metabolic model of Escherichia coli str. K-12 substr. MG1655. It holds 10 reactions and 4 genes.

reaction | equation | compartment | EC | gene rule | PMID
CTPS2: CTP synthase (glutamine) | L-Glutamine + H2O + UTP + ATP -> L-Glutamate + CTP + ADP + 2 H+ + Phosphate | cytoplasm | 6.3.4.2 | pyrG | -
UMPSYN_aerobic | L-Aspartate + 5-Phospho-alpha-D-ribose 1-diphosphate + Carbamoyl phosphate + Ubiquinone-8 + H+ -> Ubiquinol-8 + Diphosphate + H2O + CO2 + UMP + Phosphate | cytoplasm | - | - | -
GARFT: phosphoribosylglycinamide formyltransferase | N1-(5-Phospho-D-ribosyl)glycinamide + 10-Formyltetrahydrofolate -> 5,6,7,8-Tetrahydrofolate + N2-Formyl-N1-(5-phospho-D-ribosyl)glycinamide + H+ | cytoplasm | 2.1.2.2 | purN | -
IMPSYN_1 | Glycine + 3 ATP + 2 L-Glutamine + N2-Formyl-N1-(5-phospho-D-ribosyl)glycinamide + 5-Phospho-alpha-D-ribose 1-diphosphate + 2 H2O -> 3 Phosphate + N1-(5-Phospho-D-ribosyl)glycinamide + 3 ADP + 4 H+ + Diphosphate + 5-amino-1-(5-phospho-D-ribosyl)imidazole + 2 L-Glutamate | cytoplasm | - | - | -
IMPSYN_2 | L-Aspartate + Bicarbonate + 5-amino-1-(5-phospho-D-ribosyl)imidazole + 2 ATP -> 2 H+ + Fumarate + 2 ADP + 5-Amino-1-(5-Phospho-D-ribosyl)imidazole-4-carboxamide + 2 Phosphate | cytoplasm | - | - | -
IMPSYN_3 | 5-Amino-1-(5-Phospho-D-ribosyl)imidazole-4-carboxamide + 10-Formyltetrahydrofolate -> IMP + H2O + 5,6,7,8-Tetrahydrofolate | cytoplasm | - | - | -
imp_to_gmp | IMP + ATP + L-Glutamine + 2 H2O + NAD+ -> Diphosphate + AMP + NADH + L-Glutamate + 3 H+ + GMP | cytoplasm | - | - | -
GMPR: GMP reductase | NADPH + 2 H+ + GMP -> IMP + Ammonium + NADP+ | cytoplasm | 1.7.1.7 | guaC | -
imp_to_amp | GTP + IMP + L-Aspartate -> GDP + AMP + Fumarate + 2 H+ + Phosphate | cytoplasm | - | - | -
GART: GAR transformylase-T | Formate + ATP + N1-(5-Phospho-D-ribosyl)glycinamide -> H+ + N2-Formyl-N1-(5-phospho-D-ribosyl)glycinamide + ADP + Phosphate | cytoplasm | 2.1.2, 2.1.2.- | purT | -